Pathway: Naphthalene degradation - Bifidobacterium breve DSM 20213 = JCM 1192
KEGG pathway bbrd00626
Organism: Bifidobacterium breve DSM 20213 = JCM 1192 (Prokaryotes > Bacteria > Actinomycetota > Bifidobacterium)
Genes are placed on KEGG's reference pathway by orthology. The organism may not use every step.
Class: Metabolism > Xenobiotics biodegradation and metabolism

Reactions:
1-Hydroxymethylnaphthalene => 1-Naphthaldehyde. 1-Hydroxymethylnaphthalene + NAD+ <=> 1-Naphthaldehyde + NADH + H+ (R06917, EC 1.1.1.1). Catalysed by acetaldehyde dehydrogenase / alcohol dehydrogenase: BBBR_1644.
(2-Naphthyl)methanol => 2-Naphthaldehyde. (2-Naphthyl)methanol + NAD+ <=> 2-Naphthaldehyde + NADH + H+ (R06927, EC 1.1.1.1). Catalysed by acetaldehyde dehydrogenase / alcohol dehydrogenase: BBBR_1644.
